Pathway: 2-Oxocarboxylic acid metabolism - Nocardioidaceae bacterium TYQ2
KEGG pathway nbt01210
Organism: Nocardioidaceae bacterium TYQ2 (Prokaryotes > Bacteria > Actinomycetota > unclassified Nocardioidaceae)
Derived from the reference map by orthology, which does not show that the pathway is active here.
Class: Pathway map

2-Oxocarboxylic acids, also called 2-oxo acids and alpha-keto acids, are the most elementary set of metabolites that includes pyruvate (2-oxopropanoate), 2-oxobutanoate, oxaloacetate (2-oxosuccinate) and 2-oxoglutarate. This diagram illustrates the architecture of chain extension and modification reaction modules for 2-oxocarboxylic acids. The chain extension module RM001 is a tricarboxylic pathway where acetyl-CoA derived carbon is used to extend the chain length by one. The chain modification modules RM002 (including RM032) and RM033, together with a reductive amination step (RC00006 or RC00036), generate basic and branched-chain amino acids, respectively. The modification module RM030 is used in the biosynthesis of glucosinolates, a class of plant secondary metabolites, for conversion to oxime followed by addition of thio-glucose moiety. Furthermore, the chain extension from 2-oxoadipate to 2-oxosuberate is followed by coenzyme B biosynthesis in methonogenic archaea.

Valine/isoleucine biosynthesis, pyruvate => valine / 2-oxobutanoate => isoleucine (module M00019, complete in this genome)
1) Pyruvate => (S)-2-Acetolactate. (S)-2-Acetolactate + CO2 <=> 2 Pyruvate (R00226, EC 2.2.1.6). Catalysed by acetolactate synthase I/II/III large subunit: KLP28_01520; acetolactate synthase I/III small subunit: ilvN (KLP28_01515).
2) (S)-2-Acetolactate <=> 3-Hydroxy-3-methyl-2-oxobutanoic acid (R05071, EC 1.1.1.86). Catalysed by ketol-acid reductoisomerase: ilvC (KLP28_01510).
3) 3-Hydroxy-3-methyl-2-oxobutanoic acid => (R)-2,3-Dihydroxy-3-methylbutanoate. (R)-2,3-Dihydroxy-3-methylbutanoate + NADP+ <=> 3-Hydroxy-3-methyl-2-oxobutanoic acid + NADPH + H+ (R04440, EC 1.1.1.86). Catalysed by ketol-acid reductoisomerase: ilvC.
- Alternative to steps 2-3: (S)-2-Acetolactate => (R)-2,3-Dihydroxy-3-methylbutanoate. (R)-2,3-Dihydroxy-3-methylbutanoate + NADP+ <=> (S)-2-Acetolactate + NADPH + H+ (R04439, EC 1.1.1.86). Catalysed by ketol-acid reductoisomerase: ilvC.
4) (R)-2,3-Dihydroxy-3-methylbutanoate => 3-Methyl-2-oxobutanoic acid. (R)-2,3-Dihydroxy-3-methylbutanoate <=> 3-Methyl-2-oxobutanoic acid + H2O (R04441, EC 4.2.1.9). Catalysed by dihydroxy-acid dehydratase: ilvD (KLP28_01570).
5) 3-Methyl-2-oxobutanoic acid <=> L-Valine. L-Valine + 2-Oxoglutarate <=> 3-Methyl-2-oxobutanoic acid + L-Glutamate (R01214, EC 2.6.1.42). Catalysed by branched-chain amino acid aminotransferase: KLP28_00435, KLP28_01445.
6) New starting compound: 2-Oxobutanoate => (S)-2-Aceto-2-hydroxybutanoate. Pyruvate + 2-Oxobutanoate <=> (S)-2-Aceto-2-hydroxybutanoate + CO2 (R08648, EC 2.2.1.6). Catalysed by acetolactate synthase I/II/III large subunit: KLP28_01520; acetolactate synthase I/III small subunit: ilvN.
7) (S)-2-Aceto-2-hydroxybutanoate <=> (R)-3-Hydroxy-3-methyl-2-oxopentanoate (R05069, EC 1.1.1.86). Catalysed by ketol-acid reductoisomerase: ilvC.
8) (R)-3-Hydroxy-3-methyl-2-oxopentanoate => (R)-2,3-Dihydroxy-3-methylpentanoate. (R)-2,3-Dihydroxy-3-methylpentanoate + NADP+ <=> (R)-3-Hydroxy-3-methyl-2-oxopentanoate + NADPH + H+ (R05068, EC 1.1.1.86). Catalysed by ketol-acid reductoisomerase: ilvC.
9) (R)-2,3-Dihydroxy-3-methylpentanoate => (S)-3-Methyl-2-oxopentanoic acid. (R)-2,3-Dihydroxy-3-methylpentanoate <=> (S)-3-Methyl-2-oxopentanoic acid + H2O (R05070, EC 4.2.1.9). Catalysed by dihydroxy-acid dehydratase: ilvD.
10) (S)-3-Methyl-2-oxopentanoic acid <=> L-Isoleucine. L-Isoleucine + 2-Oxoglutarate <=> (S)-3-Methyl-2-oxopentanoic acid + L-Glutamate (R02199, EC 2.6.1.42). Catalysed by branched-chain amino acid aminotransferase: KLP28_00435, KLP28_01445.

Citrate cycle, first carbon oxidation, oxaloacetate => 2-oxoglutarate (module M00010, complete in this genome)
1) Oxaloacetate + Acetyl-CoA => Citrate. Citrate + CoA <=> Acetyl-CoA + H2O + Oxaloacetate (R00351, EC 2.3.3.1). Catalysed by citrate synthase: KLP28_05025, KLP28_07265, KLP28_10970.
2) Citrate => Isocitrate. Citrate <=> cis-Aconitate + H2O (R01325, EC 4.2.1.3). Catalysed by aconitate hydratase: KLP28_15175. Then: Isocitrate <=> cis-Aconitate + H2O (R01900, EC 4.2.1.3). Catalysed by aconitate hydratase: KLP28_15175. Alternatively: Citrate <=> Isocitrate (R01324, EC 4.2.1.3). Catalysed by aconitate hydratase: KLP28_15175.
3) Isocitrate => 2-Oxoglutarate. Isocitrate + NADP+ <=> Oxalosuccinate + NADPH + H+ (R01899, EC 1.1.1.42). Catalysed by isocitrate dehydrogenase: KLP28_04215. Then: Oxalosuccinate <=> 2-Oxoglutarate + CO2 (R00268, EC 1.1.1.42). Catalysed by isocitrate dehydrogenase: KLP28_04215. Alternatively: Isocitrate + NADP+ <=> 2-Oxoglutarate + CO2 + NADPH + H+ (R00267, EC 1.1.1.42). Catalysed by isocitrate dehydrogenase: KLP28_04215.

Ornithine biosynthesis, glutamate => ornithine (module M00028, complete in this genome)
1) L-Glutamate => N-Acetyl-L-glutamate. Acetyl-CoA + L-Glutamate <=> CoA + N-Acetyl-L-glutamate (R00259, EC 2.3.1.1). Catalysed by glutamate N-acetyltransferase / amino-acid N-acetyltransferase: argJ (KLP28_17075); N-acetylglutamate synthase: KLP28_12440.
2) N-Acetyl-L-glutamate => N-Acetyl-L-glutamate 5-phosphate. ATP + N-Acetyl-L-glutamate <=> ADP + N-Acetyl-L-glutamate 5-phosphate (R02649, EC 2.7.2.8). Catalysed by acetylglutamate kinase: argB (KLP28_17070).
3) N-Acetyl-L-glutamate 5-phosphate => N-Acetyl-L-glutamate 5-semialdehyde. N-Acetyl-L-glutamate 5-semialdehyde + Orthophosphate + NADP+ <=> N-Acetyl-L-glutamate 5-phosphate + NADPH + H+ (R03443, EC 1.2.1.38). Catalysed by N-acetyl-gamma-glutamyl-phosphate reductase: argC (KLP28_17085).
4) N-Acetyl-L-glutamate 5-semialdehyde => N-Acetylornithine. N-Acetylornithine + 2-Oxoglutarate <=> N-Acetyl-L-glutamate 5-semialdehyde + L-Glutamate (R02283, EC 2.6.1.11). Catalysed by acetylornithine/N-succinyldiaminopimelate aminotransferase: KLP28_17065.
5) N-Acetylornithine => L-Ornithine. N-Acetylornithine + H2O <=> Acetate + L-Ornithine (R00669, EC 3.5.1.16). Catalysed by acetylornithine deacetylase: KLP28_10670. Alternatively: N-Acetylornithine + L-Glutamate <=> L-Ornithine + N-Acetyl-L-glutamate (R02282, EC 2.3.1.35). Catalysed by glutamate N-acetyltransferase / amino-acid N-acetyltransferase: argJ.

Leucine biosynthesis, 2-oxoisovalerate => 2-oxoisocaproate (module M00432, complete in this genome)
1) 3-Methyl-2-oxobutanoic acid + Acetyl-CoA => alpha-Isopropylmalate. alpha-Isopropylmalate + CoA <=> Acetyl-CoA + 3-Methyl-2-oxobutanoic acid + H2O (R01213, EC 2.3.3.13). Catalysed by 2-isopropylmalate synthase: cimA (KLP28_01435), leuA (KLP28_03455).
2) alpha-Isopropylmalate => (2R,3S)-3-Isopropylmalate. alpha-Isopropylmalate <=> 2-Isopropylmaleate + H2O (R03968, EC 4.2.1.33). Catalysed by 3-isopropylmalate/(R)-2-methylmalate dehydratase large subunit: leuC (KLP28_01285); 3-isopropylmalate/(R)-2-methylmalate dehydratase small subunit: leuD (KLP28_01280). Then: (2R,3S)-3-Isopropylmalate <=> 2-Isopropylmaleate + H2O (R04001, EC 4.2.1.33). Catalysed by 3-isopropylmalate/(R)-2-methylmalate dehydratase large subunit: leuC; 3-isopropylmalate/(R)-2-methylmalate dehydratase small subunit: leuD.
3) (2R,3S)-3-Isopropylmalate => 4-Methyl-2-oxopentanoate. (2R,3S)-3-Isopropylmalate + NAD+ <=> (2S)-2-Isopropyl-3-oxosuccinate + NADH + H+ (R04426, EC 1.1.1.85). Catalysed by 3-isopropylmalate dehydrogenase: KLP28_01450. Then: 4-Methyl-2-oxopentanoate + CO2 <=> (2S)-2-Isopropyl-3-oxosuccinate (R01652). Non-enzymatic.

Isoleucine biosynthesis, pyruvate => 2-oxobutanoate (module M00535, partly present)
1) Pyruvate => (R)-2-Methylmalate. Reaction R07399. No gene is listed for this step.
2) (R)-2-Methylmalate => 2-Methylmaleate. (R)-2-Methylmalate <=> 2-Methylmaleate + H2O (R03896, EC 4.2.1.35). Catalysed by 3-isopropylmalate/(R)-2-methylmalate dehydratase large subunit: leuC; 3-isopropylmalate/(R)-2-methylmalate dehydratase small subunit: leuD.
3) 2-Methylmaleate => D-erythro-3-Methylmalate. 2-Methylmaleate + H2O <=> D-erythro-3-Methylmalate (R03898, EC 4.2.1.35). Catalysed by 3-isopropylmalate/(R)-2-methylmalate dehydratase large subunit: leuC; 3-isopropylmalate/(R)-2-methylmalate dehydratase small subunit: leuD.
4) D-erythro-3-Methylmalate => 2-Oxobutanoate. 2-Oxobutanoate + CO2 + NADH + H+ <=> D-erythro-3-Methylmalate + NAD+ (R00994, EC 1.1.1.85). Catalysed by 3-isopropylmalate dehydrogenase: KLP28_01450.

Further reactions
- L-Aspartate => 4-Phospho-L-aspartate. ATP + L-Aspartate <=> ADP + 4-Phospho-L-aspartate (R00480, EC 2.7.2.4). Catalysed by aspartate kinase: KLP28_08370.
- 4-Phospho-L-aspartate => L-Aspartate 4-semialdehyde. L-Aspartate 4-semialdehyde + Orthophosphate + NADP+ <=> 4-Phospho-L-aspartate + NADPH + H+ (R02291, EC 1.2.1.11). Catalysed by aspartate-semialdehyde dehydrogenase: KLP28_08375.
- Links 2-Oxoglutarate + L-Phenylalanine and L-Glutamate + Phenylpyruvate. L-Phenylalanine + 2-Oxoglutarate <=> Phenylpyruvate + L-Glutamate (R00694, EC 2.6.1.1). Catalysed by aspartate aminotransferase: KLP28_05405.
- Links 2-Oxoglutarate + L-Tyrosine and L-Glutamate + 3-(4-Hydroxyphenyl)pyruvate. L-Tyrosine + 2-Oxoglutarate <=> 3-(4-Hydroxyphenyl)pyruvate + L-Glutamate (R00734, EC 2.6.1.1). Catalysed by aspartate aminotransferase: KLP28_05405.
- 2-Oxoglutarate => Succinyl-CoA. 2 Reduced ferredoxin + Succinyl-CoA + CO2 + 2 H+ <=> 2 Oxidized ferredoxin + 2-Oxoglutarate + CoA (R01197, EC 1.2.7.11, 1.2.7.3). Catalysed by 2-oxoglutarate/2-oxoacid ferredoxin oxidoreductase subunit alpha: KLP28_04485; 2-oxoglutarate/2-oxoacid ferredoxin oxidoreductase subunit beta: KLP28_04490.
- 2-Oxoglutarate => Succinyl-CoA. 2-Oxoglutarate + CoA + NAD+ <=> Succinyl-CoA + CO2 + NADH + H+ (R08549, EC 1.2.1.105). Catalysed by dihydrolipoyl dehydrogenase: lpdA (KLP28_02710); multifunctional 2-oxoglutarate metabolism enzyme: KLP28_14595.
- 2-Oxoadipate => Glutaryl-CoA. 2-Oxoadipate + CoA + NAD+ <=> Glutaryl-CoA + CO2 + NADH + H+ (R01933, EC 1.2.1.-). Catalysed by dihydrolipoyl dehydrogenase: lpdA.
- 2-Oxoadipate <=> L-2-Aminoadipate. L-2-Aminoadipate + 2-Oxoglutarate <=> 2-Oxoadipate + L-Glutamate (R01939, EC 2.6.1.39). Catalysed by 2-aminoadipate transaminase: KLP28_06810.
- Pyruvate => Acetyl-CoA. Pyruvate + CoA + NAD+ <=> Acetyl-CoA + CO2 + NADH + H+ (R00209, EC 1.2.1.104). Catalysed by pyruvate dehydrogenase E1 component: aceE (KLP28_03205); dihydrolipoyl dehydrogenase: lpdA; pyruvate dehydrogenase E2 component (dihydrolipoyllysine-residue acetyltransferase): sucB (KLP28_02705).
- Pyruvate => Acetyl-CoA. 2 Reduced ferredoxin + Acetyl-CoA + CO2 + 2 H+ <=> 2 Oxidized ferredoxin + Pyruvate + CoA (R01196, EC 1.2.7.11). Catalysed by 2-oxoglutarate/2-oxoacid ferredoxin oxidoreductase subunit alpha: KLP28_04485; 2-oxoglutarate/2-oxoacid ferredoxin oxidoreductase subunit beta: KLP28_04490.
- 3-Methyl-2-oxobutanoic acid => 2-Methylpropanoyl-CoA. 3-Methyl-2-oxobutanoic acid + CoA + NAD+ <=> 2-Methylpropanoyl-CoA + CO2 + NADH + H+ (R01210, EC 1.2.1.25). Catalysed by 2-oxoisovalerate dehydrogenase E1 component subunit alpha: KLP28_05595; 2-oxoisovalerate dehydrogenase E1 component subunit beta: KLP28_05600; dihydrolipoyl dehydrogenase: lpdA; 2-oxoisovalerate dehydrogenase E2 component (dihydrolipoyl transacylase): KLP28_05605.
- 2-Oxobutanoate <=> (S)-2-Aminobutanoate. (S)-2-Aminobutanoate + 2-Oxoglutarate <=> 2-Oxobutanoate + L-Glutamate (R10991, EC 2.6.1.42). Catalysed by branched-chain amino acid aminotransferase: KLP28_00435, KLP28_01445.
- (S)-3-Methyl-2-oxopentanoic acid => (S)-2-Methylbutanoyl-CoA. (S)-3-Methyl-2-oxopentanoic acid + CoA + NAD+ <=> (S)-2-Methylbutanoyl-CoA + CO2 + NADH + H+ (R03171, EC 1.2.1.25). Catalysed by 2-oxoisovalerate dehydrogenase E1 component subunit alpha: KLP28_05595; 2-oxoisovalerate dehydrogenase E1 component subunit beta: KLP28_05600; dihydrolipoyl dehydrogenase: lpdA; 2-oxoisovalerate dehydrogenase E2 component (dihydrolipoyl transacylase): KLP28_05605.
- Oxaloacetate <=> L-Aspartate. L-Aspartate + 2-Oxoglutarate <=> Oxaloacetate + L-Glutamate (R00355, EC 2.6.1.1). Catalysed by aspartate aminotransferase: KLP28_05405.
- alpha-Isopropylmalate => (2R,3S)-3-Isopropylmalate. (2R,3S)-3-Isopropylmalate <=> alpha-Isopropylmalate (R10170, EC 4.2.1.33). Catalysed by 3-isopropylmalate/(R)-2-methylmalate dehydratase large subunit: leuC; 3-isopropylmalate/(R)-2-methylmalate dehydratase small subunit: leuD.
- (2R,3S)-3-Isopropylmalate => 4-Methyl-2-oxopentanoate. (2R,3S)-3-Isopropylmalate + NAD+ <=> 4-Methyl-2-oxopentanoate + CO2 + NADH + H+ (R10052, EC 1.1.1.85). Catalysed by 3-isopropylmalate dehydrogenase: KLP28_01450.
- 4-Methyl-2-oxopentanoate <=> L-Leucine. L-Leucine + 2-Oxoglutarate <=> 4-Methyl-2-oxopentanoate + L-Glutamate (R01090, EC 2.6.1.42). Catalysed by branched-chain amino acid aminotransferase: KLP28_00435, KLP28_01445.
- 4-Methyl-2-oxopentanoate => 3-Methylbutanoyl-CoA. 4-Methyl-2-oxopentanoate + CoA + NAD+ <=> 3-Methylbutanoyl-CoA + CO2 + NADH + H+ (R01651, EC 1.2.1.25). Catalysed by 2-oxoisovalerate dehydrogenase E1 component subunit alpha: KLP28_05595; 2-oxoisovalerate dehydrogenase E1 component subunit beta: KLP28_05600; dihydrolipoyl dehydrogenase: lpdA; 2-oxoisovalerate dehydrogenase E2 component (dihydrolipoyl transacylase): KLP28_05605.
- L-Alanine <=> Pyruvate. L-Alanine + Glyoxylate <=> Pyruvate + Glycine (R00369, EC 2.6.1.-). Catalysed by 2-aminoadipate transaminase: KLP28_06810.
- 2-(2'-Methylthio)ethylmalic acid <=> 3-(2'-Methylthio)ethylmalic acid (R08620, EC 4.2.1.170). Catalysed by 3-isopropylmalate/(R)-2-methylmalate dehydratase large subunit: leuC.
- Links 2-Oxo-5-methylthiopentanoic acid and Homomethionine. 2-Oxo-5-methylthiopentanoic acid + L-Amino acid <=> Homomethionine + 2-Oxo acid (R08622, EC 2.6.1.-). Catalysed by branched-chain amino acid aminotransferase: KLP28_00435, KLP28_01445.
- 2-(3'-Methylthio)propylmalic acid <=> 3-(3'-Methylthio)propylmalic acid (R08624, EC 4.2.1.170). Catalysed by 3-isopropylmalate/(R)-2-methylmalate dehydratase large subunit: leuC.
- Links 2-Oxo-6-methylthiohexanoic acid and Dihomomethionine. 2-Oxo-6-methylthiohexanoic acid + L-Amino acid <=> Dihomomethionine + 2-Oxo acid (R08626, EC 2.6.1.-). Catalysed by branched-chain amino acid aminotransferase: KLP28_00435, KLP28_01445.
- 2-(4'-Methylthio)butylmalic acid <=> 3-(4'-Methylthio)butylmalic acid (R08628, EC 4.2.1.170). Catalysed by 3-isopropylmalate/(R)-2-methylmalate dehydratase large subunit: leuC.
- 2-(5'-Methylthio)pentylmalic acid <=> 3-(5'-Methylthio)pentylmalic acid (R08634, EC 4.2.1.170). Catalysed by 3-isopropylmalate/(R)-2-methylmalate dehydratase large subunit: leuC.
- 2-(6'-Methylthio)hexylmalic acid <=> 3-(6'-Methylthio)hexylmalic acid (R08641, EC 4.2.1.170). Catalysed by 3-isopropylmalate/(R)-2-methylmalate dehydratase large subunit: leuC.
- 2-(7'-Methylthio)heptylmalic acid <=> 3-(7'-Methylthio)heptylmalic acid (R08645, EC 4.2.1.170). Catalysed by 3-isopropylmalate/(R)-2-methylmalate dehydratase large subunit: leuC.

Modules complete in this genome
- Valine/isoleucine biosynthesis, pyruvate => valine / 2-oxobutanoate => isoleucine (M00019)
- Ornithine biosynthesis, glutamate => ornithine (M00028)
- Citrate cycle, first carbon oxidation, oxaloacetate => 2-oxoglutarate (M00010)
- Citrate cycle, second carbon oxidation, 2-oxoglutarate => oxaloacetate (M00011)
- Leucine biosynthesis, 2-oxoisovalerate => 2-oxoisocaproate (M00432)
- Pyruvate oxidation, pyruvate => acetyl-CoA (M00307)
